1431450.3 (emmamglass/PATHGENN): genome-scale metabolic model of Helicobacter pylori PMSS1
File 1431450.3.sbml in the GitHub repository emmamglass/PATHGENN.

The model has 769 reactions, 863 metabolites and 459 genes. Metabolites by compartment: cytosol 813, extracellular 50.
The model file names no subsystems; reactions are grouped by the subsystem or pathway that their identifiers have in BiGG, VMH, KEGG or MetaCyc, so a group may be only a fragment of its pathway.

Subsystems (reactions, genes):
- Reactions with no subsystem: 75, 59
- Purine metabolism: 54, 40
- Exchange and demand reactions: 51, 0
- Transport: 46, 0
- Pyrimidine metabolism: 42, 34
- Fatty acid biosynthesis: 39, 11
- Lipopolysaccharide biosynthesis: 19, 18
- Phenylalanine, tyrosine and tryptophan biosynthesis: 18, 20
- Ubiquinone and other terpenoid-quinone biosynthesis: 18, 12
- Cysteine and methionine metabolism: 18, 24
- Glycine, serine and threonine metabolism: 17, 17
- Amino sugar and nucleotide sugar metabolism: 17, 14
- Arginine and proline metabolism: 17, 13
- Folate biosynthesis: 16, 14
- Glycolysis / Gluconeogenesis: 16, 23
- Glycerophospholipid metabolism: 15, 10
- Alanine, aspartate and glutamate metabolism: 14, 14
- Pentose phosphate pathway: 14, 15
- Porphyrin and chlorophyll metabolism: 13, 15
- Thiamine metabolism: 10, 9
- Terpenoid backbone biosynthesis: 10, 9
- Lysine biosynthesis: 10, 11
- Nicotinate and nicotinamide metabolism: 10, 11
- Pantothenate and CoA biosynthesis: 10, 7
- Glutathione metabolism: 9, 5
- Riboflavin metabolism: 8, 6
- Valine, leucine and isoleucine degradation: 8, 3
- Citrate cycle (TCA cycle): 7, 8
- Fructose and mannose metabolism: 7, 8
- Valine, leucine and isoleucine biosynthesis: 7, 1
- Propanoate metabolism: 6, 12
- Selenocompound metabolism: 6, 13
- Peptidoglycan biosynthesis: 6, 8
- Glyoxylate and dicarboxylate metabolism: 6, 11
- Phenylalanine metabolism: 6, 5
- Pyruvate metabolism: 6, 7
- Biotin metabolism: 6, 5
- Vitamin B6 metabolism: 5, 5
- Methane metabolism: 5, 5
- Nitrogen metabolism: 4, 7
- One carbon pool by folate: 4, 4
- Drug metabolism - other enzymes: 4, 4
- Aminobenzoate degradation: 4, 4
- Starch and sucrose metabolism: 4, 3
- Taurine and hypotaurine metabolism: 3, 6
- Nitrotoluene degradation: 3, 2
- Sulfur metabolism: 3, 2
- Drug metabolism - cytochrome P450: 3, 3
- Glycerolipid metabolism: 3, 4
- Monoterpenoid biosynthesis: 3, 1
- D-Glutamine and D-glutamate metabolism: 3, 3
- Ether lipid metabolism: 3, 2
- molybdenum cofactor biosynthesis: 2, 4
- Cyanoamino acid metabolism: 2, 2
- Tryptophan metabolism: 2, 3
- Chloroalkane and chloroalkene degradation: 2, 5
- Aminoacyl-tRNA biosynthesis: 2, 3
- beta-Alanine metabolism: 2, 3
- Streptomycin biosynthesis: 2, 2
- Phenylpropanoid biosynthesis: 2, 1
- D-Alanine metabolism: 2, 2
- Naphthalene degradation: 2, 3
- Fatty Acid Degradation: 2, 4
- Carbon fixation in photosynthetic organisms: 2, 2
- Biosynthesis of unsaturated fatty acids: 1, 2
- superpathway of (Kdo)2-lipid A biosynthesis: 1, 1
- Pentose and glucuronate interconversions: 1, 1
- benzoyl-CoA degradation I (aerobic): 1, 1
- S-methyl-5'-thioadenosine degradation III: 1, 1
- beta-alanine biosynthesis II: 1, 2
- Kdo transfer to lipid IVA III (Chlamydia): 1, 3
- Metabolism of xenobiotics by cytochrome P450: 1, 3
- Tyrosine metabolism: 1, 3
- Retinol metabolism: 1, 3
- enterobacterial common antigen biosynthesis: 1, 1
- Biosynthesis of ansamycins: 1, 1
- trehalose degradation I (low osmolarity): 1, 1
- Limonene and pinene degradation: 1, 1
- Galactose metabolism: 1, 1
- cyanate degradation: 1, 3
- Styrene degradation: 1, 1
- Synthesis and degradation of ketone bodies: 1, 3
- Benzoate degradation: 1, 1
- Xylene degradation: 1, 1
- Fatty acid elongation: 1, 1
- base-degraded thiamine salvage: 1, 1
- superpathway of seleno-compound metabolism: 1, 1
- Inositol phosphate metabolism: 1, 1
- Sphingolipid metabolism: 1, 1
- Steroid hormone biosynthesis: 1, 1
- Glycosphingolipid biosynthesis - ganglio series: 1, 1
- L-lysine biosynthesis I: 1, 0
- iron reduction and absorption: 1, 0
- nitrite-dependent anaerobic methane oxidation: 1, 0
- L-methionine biosynthesis IV (archaea): 1, 0
- nitrogen fixation I (ferredoxin): 1, 0
- assimilatory sulfate reduction II: 1, 0
- nitrogen fixation II (flavodoxin): 1, 0

Biomass reaction Biomass Reaction: 0.4 Protein biosynthesis + 0.15 RNA transcription + 0.05 DNA replication + 0.05 Lipid + 0.2 Cofactor Pool + 20 H2O + 20 ATP => Biomass + 20 ADP + 20 Phosphate